GintestinalisAssemblageAWB (maureencarey/paradigm): Phospholipid Biosynthesis
Organism: an organism or community that the file does not name
7 reactions and 7 genes.
The model file names no subsystems; reactions are grouped by the subsystem or pathway that their identifiers have in BiGG, VMH, KEGG or MetaCyc, so a group may be only a fragment of its pathway.

reaction | equation | compartment | EC | gene rule | PMID
1 phosphatidylinositol 3 kinase  yeast specific | ATP + 0.01 Phosphatidyl 1D myo inositol yeast specific -> ADP + H+ + 0.01 Phosphatidyl 1D myo 3 inositol yeast specific | cytosol | - | GL50803_14855-t26_1-p1 or GL50803_35180-t26_1-p1 | -
Phosphatidylinositol 3 phosphate 5 kinase  yeast specfic | ATP + 0.01 Phosphatidyl 1D myo 3 inositol yeast specific -> ADP + H+ + 0.01 1 Phosphatidyl D myo inositol 3 5 bisphosphate yeast specific | cytosol | - | GL50803_17411-t26_1-p1 | -
1 phosphatidylinositol 3 5 bisphosphate 5 phosphatase  yeast specific | H2O + 0.01 1 Phosphatidyl D myo inositol 3 5 bisphosphate yeast specific -> Phosphate + 0.01 Phosphatidyl 1D myo 3 inositol yeast specific | cytosol | - | GL50803_14787-t26_1-p1 | -
CDP Diacylglycerol synthetase  yeast specific | CTP + H+ + 0.01 Phosphatidate yeast specific -> 0.01 CDPdiacylglycerol yeast specific + Diphosphate | cytosol | - | GL50803_16906-t26_1-p1 | -
Phosphatidylinositol 4 kinase  yeast specific | ATP + 0.01 Phosphatidyl 1D myo inositol yeast specific -> ADP + H+ + 0.01 Phosphatidyl 1D myo 4 inositol yeast specific | cytosol | - | GL50803_16558-t26_1-p1 | -
Phosphatidylinositol 4 phosphate 5 kinase  yeast specfic | ATP + 0.01 Phosphatidyl 1D myo 4 inositol yeast specific -> ADP + H+ + 0.01 1 Phosphatidyl D myo inositol 4 5 bisphosphate yeast specific | cytosol | - | GL50803_11897-t26_1-p1 or GL50803_17411-t26_1-p1 | -
1 phosphatidylinositol 4 5 bisphosphate 5 phosphatase  yeast specific | H2O + 0.01 1 Phosphatidyl D myo inositol 4 5 bisphosphate yeast specific -> Phosphate + 0.01 Phosphatidyl 1D myo 4 inositol yeast specific | cytosol | - | GL50803_14787-t26_1-p1 | -